One subsystem of AGORA2 Escherichia coli KTE132, a genome-scale metabolic model of Escherichia coli KTE132, version 2.01: 20 reactions and 27 genes.

1. L-aspartate oxidase, EC 1.4.3.16
   L-aspartate + H2O + O2 -> Hydrogen peroxide + Ammonium + Oxaloacetate  (cytosol)
   Genes: WP_001094491.1 or A1YI_RS07330

2. L-aspartate oxidase, EC 1.4.3.16
   L-aspartate + Fumarate -> H+ + Iminoaspartate + Succinate  (cytosol)

3. quinolinate synthase, EC 4.1.99.-
   Dihydroxyacetone phosphate + Iminoaspartate -> 2 H2O + phosphate + quinolinate(2-)  (cytosol)
   Genes: 1182716.3.1265.peg

4. Nicotinate-Nucleotide Diphosphorylase (Carboxylating), EC 2.4.2.19
   2 H+ + 5-Phospho-alpha-D-ribose 1-diphosphate + quinolinate(2-) -> CO2 + Nicotinate D-ribonucleotide + Diphosphate  (cytosol)
   Genes: 1182716.3.633.peg

5. Nicotinate-Nucleotide Adenylyltransferase, EC 2.7.7.1, 2.7.7.18
   ATP + H+ + Nicotinate D-ribonucleotide -> Deamino-NAD+ + Diphosphate  (cytosol)
   Genes: 1182716.3.1166_4.peg

6. NAD synthase (nh3), EC 6.3.1.5, 6.3.5.1
   ATP + Deamino-NAD+ + Ammonium -> AMP + H+ + NAD+ + Diphosphate  (cytosol)
   Genes: 1182716.3.2484.peg

7. NAD Synthase (Glutamine-Hydrolysing), EC 6.3.5.1
   ATP + Deamino-NAD+ + L-glutamine + H2O -> AMP + L-glutamate + H+ + NAD+ + Diphosphate  (cytosol)
   Genes: WP_000970102.1

8. Nicotinate-nucleotide dimethylbenzimidazole phosphoribosyltransferase, EC 2.4.2.21
   5,6-Dimethylbenzimidazole + Nicotinate D-ribonucleotide -> N1-(5-Phospho-alpha-D-ribosyl)-5,6-dimethylbenzimidazole + H+ + Nicotinate  (cytosol)
   Genes: WP_001193786.1 or A1YI_RS10530

9. NAPRTase, EC 2.4.2.11
   H+ + Nicotinate + 5-Phospho-alpha-D-ribose 1-diphosphate -> Nicotinate D-ribonucleotide + Diphosphate  (cytosol)
   Genes: A1YI_RS16790 or WP_001307697.1

10. Nicotinate D-Ribonucleotide Phosphohydrolase, EC 3.1.3.-, 3.1.3.5
   H2O + Nicotinate D-ribonucleotide -> Nicotinate D-ribonucleoside + phosphate  (cytosol)
   Genes: A1YI_RS19230

11. nucleotide phosphatase, EC 2.4.2.1
   H+ + Nicotinate + alpha-D-Ribose 1-phosphate <-> Nicotinate D-ribonucleoside + phosphate  (cytosol)
   Genes: A1YI_RS21685 or (WP_000084573.1 or WP_000224877.1)

12. L-aspartate oxidase, EC 1.4.3.16
   L-aspartate + O2 -> Hydrogen peroxide + H+ + Iminoaspartate  (cytosol)
   Genes: 1182716.3.3531.peg

13. NAD Kinase, EC 2.7.1.23
   ATP + NAD+ -> ADP + H+ + NADP+  (cytosol)
   Genes: A1YI_RS07135

14. NAD kinase (dTTP), EC 2.7.1.23
   dTTP + NAD+ -> dTDP + H+ + NADP+  (cytosol)
   Genes: A1YI_RS07135

15. NADP phosphatase, EC 3.1.3.-, 3.1.3.1, 3.1.3.2
   H2O + NADP+ -> NAD+ + phosphate  (cytosol)
   Genes: WP_001336489.1

16. nicotinamide-nucleotide adenylyltransferase, EC 2.7.7.1, 2.7.7.18
   ATP + H+ + NMN -> NAD+ + Diphosphate  (cytosol)
   Genes: A1YI_RS21655 or A1YI_RS18590

17. NMN phosphatase, EC 3.1.3.2
   ADP + H+ + NMN -> ATP + N-Ribosylnicotinamide  (cytosol)
   Genes: A1YI_RS21655 or A1YI_RS21485

18. Purine-Nucleoside Phosphorylase, EC 2.4.2.-, 2.4.2.1
   phosphate + N-Ribosylnicotinamide <-> H+ + Nicotinamide + alpha-D-Ribose 1-phosphate  (cytosol)
   Genes: A1YI_RS21685 or (WP_000224877.1 or WP_000084573.1)

19. nicotinamidase, EC 3.5.1.19
   H2O + Nicotinamide -> Nicotinate + Ammonium  (cytosol)
   Genes: A1YI_RS12190

20. NAD(P) transhydrogenase (B-specific), EC 1.6.1.1
   NAD+ + NADPH <-> NADH + NADP+  (cytosol)
   Genes: (WP_001120810.1 or A1YI_RS00075) or A1YI_RS13020 or (A1YI_RS13025 or WP_000014036.1)

Subsystem: NAD metabolism